De Novo Triacylglycerol Biosynthesis TG(22:0/15:0/20:5(5Z,8Z,11Z,14Z,17Z)) (SMP0019519, PW020394)

Organism: Homo sapiens
Category: Metabolic

Summary
A triglyceride (TG, triacylglycerol, TAG, or triacylglyceride) is an ester derived from glycerol and three fatty acids. Triglycerides are the main constituents of body fat in humans and other animals, as well as vegetable fat. They are also present in the blood to enable the bidirectional transference of adipose fat and blood glucose from the liver, and are a major component of human skin oils. (Wikipedia) De novo biosynthesis of triglycerides is also known as the phosphatidic acid pathway, and it is mainly associated with the liver and adipose tissue. All membrane-localized enzymes are coloured dark green in the image. First, dihydroxyacetone phosphate (or glycerone phosphate) from glycolysis is used by the cytosolic enzyme glycerol-3-phosphate dehydrogenase [NAD(+)] to synthesize sn-glycerol 3-phosphate. Second, the mitochondrial outer membrane enzyme glycerol-3-phosphate acyltransferase esterifies an acyl-group to the sn-1 position of sn-glycerol 3-phosphate to form 1-acyl-sn-glycerol 3-phosphate (lysophosphatidic acid or LPA). The next three steps are localized to the endoplasmic reticulum membrane. The enzyme 1-acyl-sn-glycerol-3-phosphate acyltransferase converts LPA into phosphatidic acid (1,2-diacyl-sn-glycerol 3-phosphate) by esterifying an acyl-group to the sn-2 position of the glycerol backbone. Next, magnesium-dependent phosphatidate phosphatase catalyzes the conversion of phosphatidic acid into diacylglycerol. Last, the enzyme diacylglycerol O-acyltransferase synthesizes triacylglycerol from diacylglycerol and a fatty acyl-CoA.

Proteins
Glycerol-3-phosphate acyltransferase 1, mitochondrial (GPAM, Q9HCL2); Glycerol-3-phosphate dehydrogenase [NAD(+)], cytoplasmic (GPD1, P21695); 1-acyl-sn-glycerol-3-phosphate acyltransferase alpha (AGPAT1, Q99943); Diacylglycerol O-acyltransferase 1 (DGAT1, O75907); Phosphatidate phosphatase LPIN1 (LPIN1, Q14693)

Metabolites
Coenzyme A; DG(22:0/15:0/0:0); Dihydroxyacetone phosphate; Docosanoyl-CoA; Eicosapentaenoyl-CoA; Glycerol 3-phosphate; Hydrogen Ion; LPA(22:0/0:0); NAD; NADH; PA(22:0/15:0); Pentadecanoyl-CoA; Phosphate; TG(22:0/15:0/20:5(5Z,8Z,11Z,14Z,17Z)); Water

Steps
1. NADH + Dihydroxyacetone phosphate + Hydrogen Ion => NAD + Glycerol 3-phosphate; catalyst: Glycerol-3-phosphate dehydrogenase [NAD(+)], cytoplasmic (GPD1)
2. Docosanoyl-CoA + Glycerol 3-phosphate => Coenzyme A + LPA(22:0/0:0); catalyst: Glycerol-3-phosphate acyltransferase 1, mitochondrial (GPAM)
3. Pentadecanoyl-CoA + LPA(22:0/0:0) => Coenzyme A + PA(22:0/15:0); catalyst: 1-acyl-sn-glycerol-3-phosphate acyltransferase alpha (AGPAT1)
4. Water + PA(22:0/15:0) => DG(22:0/15:0/0:0) + Phosphate; catalyst: Phosphatidate phosphatase LPIN1 (LPIN1)
5. DG(22:0/15:0/0:0) + Eicosapentaenoyl-CoA => Coenzyme A + TG(22:0/15:0/20:5(5Z,8Z,11Z,14Z,17Z)); catalyst: Diacylglycerol O-acyltransferase 1 (DGAT1)

Linked pathways
Glycolysis via Dihydroxyacetone phosphate

References
PMID 18238778, PMID 21873652, PMID 16214399, PMID 8944226, PMID 24549054, PMID 7772607, PMID 14702039, PMID 17974005